One subsystem of model_saz_final (SophiaSantos/DesignOptimizationMicrobialCommunities), a genome-scale metabolic model of an organism or community that the file does not name: 20 reactions and 10 genes.

- H2O + Pyruvate + Acetyl-CoA ⇌ (R)-2-Methylmalate + CoA in the cytoplasmic. Acetyl-CoA + Pyruvate + H2O <=> (R)-2-Methylmalate + CoA (EC 2.3.1.182), encoded by SULAZ_1488. KEGG R07399.
- (R)-2-Methylmalate ⇌ 2-Methylmaleate + H2O in the cytoplasmic. (R)-2-Methylmalate <=> 2-Methylmaleate + H2O (EC 4.2.1.35), no gene assigned. KEGG R03896.
- 2-Methylmaleate + H2O ⇌ D-erythro-3-Methylmalate in the cytoplasmic. 2-Methylmaleate + H2O <=> D-erythro-3-Methylmalate (EC 4.2.1.35), no gene assigned. KEGG R03898.
- D-erythro-3-Methylmalate + NAD+ ⇌ 2-Oxobutanoate + CO2 + NADH + H+ in the cytoplasmic. D-erythro-3-Methylmalate + NAD+ <=> 2-Oxobutanoate + CO2 + NADH + H+ (EC 1.1.1.85), encoded by leuB. KEGG R00994.
- 2-Oxobutanoate + Pyruvate → (S)-2-Aceto-2-hydroxybutanoate + CO2 in the cytoplasmic. Pyruvate + 2-Oxobutanoate => (S)-2-Aceto-2-hydroxybutanoate + CO2 (EC 2.2.1.6), encoded by ilvB and ilvN. KEGG R08648.
- (S)-2-Aceto-2-hydroxybutanoate ⇌ (R)-3-Hydroxy-3-methyl-2-oxopentanoate in the cytoplasmic. (S)-2-Aceto-2-hydroxybutanoate <=> (R)-3-Hydroxy-3-methyl-2-oxopentanoate (EC 1.1.1.86, 5.4.99.3), encoded by ilvC. KEGG R05069.
- NADPH + (R)-3-Hydroxy-3-methyl-2-oxopentanoate + H+ ⇌ NADP+ + (R)-2,3-Dihydroxy-3-methylpentanoate in the cytoplasmic. (R)-3-Hydroxy-3-methyl-2-oxopentanoate + NADPH + H+ <=> (R)-2,3-Dihydroxy-3-methylpentanoate + NADP+ (EC 1.1.1.86), encoded by ilvC. KEGG R05068.
- (R)-2,3-Dihydroxy-3-methylpentanoate → (S)-3-Methyl-2-oxopentanoic acid + H2O in the cytoplasmic. (R)-2,3-Dihydroxy-3-methylpentanoate => (S)-3-Methyl-2-oxopentanoic acid + H2O (EC 4.2.1.9), encoded by ilvD. KEGG R05070.
- (S)-3-Methyl-2-oxopentanoic acid + L-Glutamate ⇌ L-Isoleucine + 2-Oxoglutarate in the cytoplasmic. (S)-3-Methyl-2-oxopentanoic acid + L-Glutamate <=> L-Isoleucine + 2-Oxoglutarate (EC 2.6.1.42), encoded by ilvE. KEGG R02199.
- L-Glutamate + 3-Methyl-2-oxobutanoic acid ⇌ L-Valine + 2-Oxoglutarate in the cytoplasmic. 3-Methyl-2-oxobutanoic acid + L-Glutamate <=> L-Valine + 2-Oxoglutarate (EC 2.6.1.42, 2.6.1.6), encoded by ilvE. KEGG R01214.
- 4-Methyl-2-oxopentanoate + L-Glutamate ⇌ L-Leucine + 2-Oxoglutarate in the cytoplasmic. 4-Methyl-2-oxopentanoate + L-Glutamate <=> L-Leucine + 2-Oxoglutarate (EC 2.6.1.42, 2.6.1.6), encoded by ilvE. KEGG R01090.
- 2 Pyruvate → (S)-2-Acetolactate + CO2 in the cytoplasmic. 2 Pyruvate => (S)-2-Acetolactate + CO2 (EC 2.2.1.6), encoded by ilvB and ilvN. KEGG R00226.
- NADPH + (S)-2-Acetolactate → NADP+ + 3-Hydroxy-3-methyl-2-oxobutanoic acid + H+ in the cytoplasmic. (S)-2-Acetolactate + NADPH + H+ => 3-Hydroxy-3-methyl-2-oxobutanoic acid + NADP+ (EC 1.1.1.86, 5.4.99.3), encoded by ilvC. KEGG R05071.
- NADPH + 3-Hydroxy-3-methyl-2-oxobutanoic acid + H+ → NADP+ + (R)-2,3-Dihydroxy-3-methylbutanoate in the cytoplasmic. 3-Hydroxy-3-methyl-2-oxobutanoic acid + NADPH + H+ => (R)-2,3-Dihydroxy-3-methylbutanoate + NADP+ (EC 1.1.1.86), encoded by ilvC. KEGG R04440.
- (R)-2,3-Dihydroxy-3-methylbutanoate ⇌ H2O + 3-Methyl-2-oxobutanoic acid in the cytoplasmic. (R)-2,3-Dihydroxy-3-methylbutanoate <=> 3-Methyl-2-oxobutanoic acid + H2O (EC 4.2.1.9), encoded by ilvD. KEGG R04441.
- H2O + 3-Methyl-2-oxobutanoic acid + Acetyl-CoA → CoA + alpha-Isopropylmalate in the cytoplasmic. Acetyl-CoA + 3-Methyl-2-oxobutanoic acid + H2O => alpha-Isopropylmalate + CoA (EC 2.3.3.13), encoded by leuA. KEGG R01213.
- alpha-Isopropylmalate ⇌ H2O + 2-Isopropylmaleate in the cytoplasmic. alpha-Isopropylmalate <=> 2-Isopropylmaleate + H2O (EC 4.2.1.33), encoded by leuD and leuC. KEGG R03968.
- H2O + 2-Isopropylmaleate ⇌ (2R,3S)-3-Isopropylmalate in the cytoplasmic. 2-Isopropylmaleate + H2O <=> (2R,3S)-3-Isopropylmalate (EC 4.2.1.33), encoded by leuD and leuC. KEGG R04001.
- (2R,3S)-3-Isopropylmalate + NAD+ → (2S)-2-Isopropyl-3-oxosuccinate + NADH + H+ in the cytoplasmic. (2R,3S)-3-Isopropylmalate + NAD+ => (2S)-2-Isopropyl-3-oxosuccinate + NADH + H+ (EC 1.1.1.85), encoded by leuB. KEGG R04426.
- (2S)-2-Isopropyl-3-oxosuccinate → CO2 + 4-Methyl-2-oxopentanoate in the cytoplasmic. (2S)-2-Isopropyl-3-oxosuccinate => 4-Methyl-2-oxopentanoate + CO2 (EC 1.1.1.85), encoded by leuB. KEGG R01652.

Subsystem: Valine, leucine and isoleucine biosynthesis